Pathway: Glycerolipid metabolism - Synechococcus sp. RCC307
KEGG pathway syr00561
Organism: Synechococcus sp. RCC307 (Prokaryotes > Bacteria > Cyanobacteriota > Synechococcus)
Projected from a reference pathway through KEGG orthologs, so not all of it need apply to this organism.
Class: Metabolism > Lipid metabolism

Sulfoquinovosyldiacylglycerol (SQDG) biosynthesis, glucose-1P => SQDG (module M01048, complete in this genome)
1. D-Glucose 1-phosphate => UDP-glucose. UTP + D-Glucose 1-phosphate <=> Diphosphate + UDP-glucose (R00289, EC 2.7.7.9). Catalysed by UTP---glucose-1-phosphate uridylyltransferase: SynRCC307_0228.
2. UDP-glucose => UDP-6-sulfoquinovose. UDP-glucose + Sulfite <=> UDP-6-sulfoquinovose + H2O (R05775, EC 3.13.1.1). Catalysed by UDP-sulfoquinovose synthase: SynRCC307_0054, SynRCC307_0204.
3. UDP-6-sulfoquinovose + 1,2-Diacyl-sn-glycerol => Sulfoquinovosyldiacylglycerol. UDP-6-sulfoquinovose + 1,2-Diacyl-sn-glycerol <=> Sulfoquinovosyldiacylglycerol + UDP (R06867). Catalysed by sulfoquinovosyltransferase: Glycosyltransferase of family GT4 (SynRCC307_0053).

Acylglycerol degradation (module M00098, partly present)
1. Triacylglycerol => 1,2-Diacyl-sn-glycerol. Triacylglycerol + H2O <=> 1,2-Diacyl-sn-glycerol + Fatty acid (R02250, EC 3.1.1.3). Catalysed by triacylglycerol lipase: SynRCC307_1597.
2. 1,2-Diacyl-sn-glycerol => 1-Acylglycerol. 1,2-Diacyl-sn-glycerol + H2O <=> 1-Acylglycerol + Fatty acid (R02687, EC 3.1.1.3). Catalysed by triacylglycerol lipase: SynRCC307_1597.
3. 1-Acylglycerol => Glycerol. Reaction R01351. No gene is listed for this step.

Further reactions
* 1-Acyl-sn-glycerol 3-phosphate => Phosphatidate. Phosphatidate + CoA <=> 1-Acyl-sn-glycerol 3-phosphate + Acyl-CoA (R02241, EC 2.3.1.51). Catalysed by 1-acyl-sn-glycerol-3-phosphate acyltransferase: plsC (SynRCC307_0246).
* Glycerol => sn-Glycerol 3-phosphate. ATP + Glycerol <=> ADP + sn-Glycerol 3-phosphate (R00847, EC 2.7.1.30). Catalysed by glycerol kinase: glpK (SynRCC307_1382).
* Acyl phosphate + sn-Glycerol 3-phosphate => 1-Acyl-sn-glycerol 3-phosphate. Acyl phosphate + sn-Glycerol 3-phosphate <=> 1-Acyl-sn-glycerol 3-phosphate + Orthophosphate (R12241, EC 2.3.1.275). Catalysed by acyl phosphate:glycerol-3-phosphate acyltransferase: SynRCC307_0472.
* 1,2-Diacyl-sn-glycerol => Phosphatidate. ATP + 1,2-Diacyl-sn-glycerol <=> ADP + Phosphatidate (R02240, EC 2.7.1.107). Catalysed by diacylglycerol kinase (ATP): dgkA (SynRCC307_2245).
* 1,2-Diacyl-sn-glycerol => 3-D-Glucosyl-1,2-diacylglycerol. UDP-glucose + 1,2-Diacyl-sn-glycerol <=> UDP + 3-D-Glucosyl-1,2-diacylglycerol (R02689, EC 2.4.1.336). Catalysed by 1,2-diacylglycerol 3-beta-glucosyltransferase: Glycosyltransferase of family GT2 (SynRCC307_0062).
* 3-D-Glucosyl-1,2-diacylglycerol <=> 1,2-Diacyl-3-beta-D-galactosyl-sn-glycerol (R11080, EC 5.1.3.34). Catalysed by monoglucosyldiacylglycerol epimerase: SynRCC307_1661.
* Glycerol <=> Glycerone. Glycerol + NAD+ <=> Glycerone + NADH + H+ (R01034, EC 1.1.1.6). Catalysed by glycerol dehydrogenase: gldH (SynRCC307_0551).
* D-Glyceraldehyde <=> D-Glycerate. D-Glyceraldehyde + NAD+ + H2O <=> D-Glycerate + NADH + H+ (R01752, EC 1.2.1.3). Catalysed by aldehyde dehydrogenase (NAD+): SynRCC307_0455.
* D-Glycerate => 3-Phospho-D-glycerate. ATP + D-Glycerate <=> ADP + 3-Phospho-D-glycerate (R01514, EC 2.7.1.31). Catalysed by D-glycerate 3-kinase: SynRCC307_0485.
* Acyl-[acyl-carrier protein] => Acyl phosphate. Acyl-[acyl-carrier protein] + Orthophosphate <=> Acyl phosphate + Acyl-carrier protein (R12240, EC 2.3.1.274). Catalysed by phosphate acyltransferase: plsX (SynRCC307_0249).

Modules complete in this genome
* Sulfoquinovosyldiacylglycerol (SQDG) biosynthesis, glucose-1P => SQDG (M01048)
